One subsystem of Model Exported from COBRA Toolbox (hongzhonglu/yeast_GEM_multi_omics_analysis), a genome-scale metabolic model of Saccharomyces cerevisiae S288C: 31 reactions and 17 genes.

1. acyl-CoA:sterol acyltransferase (oleoyl-CoA:ergosterol), ER membrane
   oleoyl-CoA + ergosterol => CoA + ergosteryl oleate  (cytoplasm)
   Genes: ARE1 or ARE2
   Note: rxnDirection curated (PR #227)

2. acyl-CoA:sterol acyltransferase (palmitoleoyl-CoA:ergosterol), ER membrane
   palmitoleoyl-CoA(4-) + ergosterol <=> CoA + ergosteryl palmitoleate  (cytoplasm)
   Genes: ARE1 or ARE2

3. C-s24 sterol reductase
   ergosta-5,7,22,24(28)-tetraen-3beta-ol + H+ + NADPH => ergosterol + NADP(+)  (cytoplasm)
   Genes: ERG4

4. lanosterol synthase
   (S)-2,3-epoxysqualene => lanosterol  (cytoplasm)
   Genes: ERG7

5. cytochrome P450 lanosterol 14-alpha-demethylase (NADP)
   2 H+ + lanosterol + 3 NADPH + 3 oxygen => 4,4-dimethyl-5alpha-cholesta-8,14,24-trien-3beta-ol + formate + 4 H2O + 3 NADP(+)  (cytoplasm)
   Genes: ERG11 and NCP1

6. C-14 sterol reductase
   4,4-dimethyl-5alpha-cholesta-8,14,24-trien-3beta-ol + H+ + NADPH => 14-demethyllanosterol + NADP(+)  (cytoplasm)
   Genes: ERG24

7. C-4 sterol methyl oxidase (4,4-dimethylzymosterol)
   14-demethyllanosterol + 5 H+ + 3 oxygen + 6 Ferrocytochrome b5 => 4beta-methylzymosterol-4alpha-carboxylic acid + 4 H2O + 6 Ferricytochrome b5  (cytoplasm)
   Genes: ERG25
   Note: model.S(601,217) curated (PR #222)

8. C-3 sterol dehydrogenase (4-methylzymosterol)
   4beta-methylzymosterol-4alpha-carboxylic acid + NAD => 3-dehydro-4-methylzymosterol + CO2 + NADH  (cytoplasm)
   Genes: ERG26
   Note: model.S(601,211) curated (PR #222)

9. C-3 sterol keto reductase (4-methylzymosterol)
   3-dehydro-4-methylzymosterol + H+ + NADPH => 4alpha-methylzymosterol + NADP(+)  (cytoplasm)
   Genes: ERG27

10. C-4 methyl sterol oxidase
   4alpha-methylzymosterol + H+ + NADPH + oxygen => H2O + NADP(+) + zymosterol intermediate 1a  (cytoplasm)
   Genes: ERG25

11. C-3 sterol dehydrogenase
   NADP(+) + zymosterol intermediate 1c => CO2 + NADPH + zymosterol intermediate 2  (cytoplasm)
   Genes: ERG26
   Note: model.S(601,210) curated (PR #222)

12. C-3 sterol keto reductase (zymosterol)
   H+ + NADPH + zymosterol intermediate 2 => NADP(+) + zymosterol  (cytoplasm)
   Genes: ERG27

13. S-adenosyl-methionine delta-24-sterol-c-methyltransferase
   S-adenosyl-L-methionine + zymosterol => fecosterol + H+ + S-adenosyl-L-homocysteine  (cytoplasm)
   Genes: ERG6

14. C-8 sterol isomerase
   fecosterol => episterol  (cytoplasm)
   Genes: ERG2

15. C-5 sterol desaturase
   episterol + H+ + NADPH + oxygen => ergosta-5,7,24(28)-trien-3beta-ol + 2 H2O + NADP(+)  (cytoplasm)
   Genes: ERG3

16. cholestenol delta-isomerase, lumped reaction
   oxygen + S-adenosyl-L-methionine + zymosterol => ergosta-5,7,22,24(28)-tetraen-3beta-ol + H+ + 2 H2O + S-adenosyl-L-homocysteine  (cytoplasm)

17. C-4 methyl sterol oxidase
   H+ + NADPH + oxygen + zymosterol intermediate 1a => 2 H2O + NADP(+) + zymosterol intermediate 1b  (cytoplasm)
   Genes: ERG25

18. C-4 methyl sterol oxidase
   NADPH + oxygen + zymosterol intermediate 1b => H2O + NADP(+) + zymosterol intermediate 1c  (cytoplasm)
   Genes: ERG25
   Note: model.S(601,216) curated (PR #222)

19. squalene epoxidase (NAD)
   H+ + NADH + oxygen + squalene => (S)-2,3-epoxysqualene + H2O + NAD  (cytoplasm)
   Genes: ERG1

20. squalene epoxidase (NADP)
   H+ + NADPH + oxygen + squalene => (S)-2,3-epoxysqualene + H2O + NADP(+)  (cytoplasm)
   Genes: ERG1

21. squalene synthase
   2 farnesyl diphosphate + H+ + NADPH => 2 diphosphate + NADP(+) + squalene  (cytoplasm)
   Genes: ERG9

22. ergosteryl ester hydrolase (16:1), lipid particle
   ergosteryl palmitoleate + H2O => ergosterol + H+ + palmitoleate  (cytoplasm)
   Genes: TGL1 or YEH1

23. ergosteryl ester hydrolase (18:1), lipid particle
   H2O + ergosteryl oleate => ergosterol + H+ + oleate  (cytoplasm)
   Genes: TGL1 or YEH1

24. episteryl ester hydrolase (16:1), lipid particle
   H2O + episteryl palmitoleate => H+ + palmitoleate + episterol  (cytoplasm)
   Genes: YEH1

25. episteryl ester hydrolase (18:1), lipid particle
   H2O + episteryl oleate => H+ + oleate + episterol  (cytoplasm)
   Genes: YEH1

26. fecosteryl ester hydrolase (16:1), lipid particle
   H2O + fecosteryl palmitoleate => fecosterol + H+ + palmitoleate  (cytoplasm)
   Genes: YEH1

27. fecosteryl ester hydrolase (18:1), lipid particle
   H2O + fecosteryl oleate => fecosterol + H+ + oleate  (cytoplasm)
   Genes: YEH1

28. lanosteryl ester hydrolase (16:1), lipid particle
   H2O + lanosteryl palmitoleate => H+ + palmitoleate + lanosterol  (cytoplasm)
   Genes: YEH1

29. lanosteryl ester hydrolase (18:1), lipid particle
   H2O + lanosteryl oleate => H+ + oleate + lanosterol  (cytoplasm)
   Genes: YEH1

30. zymosteryl ester hydrolase (16:1), lipid particle
   H2O + zymosteryl palmitoleate => H+ + zymosterol + palmitoleate  (cytoplasm)
   Genes: YEH1

31. zymosteryl ester hydrolase (18:1), lipid particle
   H2O + zymosteryl oleate => H+ + zymosterol + oleate  (cytoplasm)
   Genes: YEH1

Subsystem: Steroid biosynthesis